NT5074 (franciscozorrilla/melanie_screen_GEMs): Transport, Outer Membrane
Organism: an organism or community that the file does not name
29 reactions and 12 genes.
The model file names no subsystems; reactions are grouped by the subsystem or pathway that their identifiers have in BiGG, VMH, KEGG or MetaCyc, so a group may be only a fragment of its pathway.

reaction | equation | compartment | EC | gene rule | PMID
1,4-alpha-D-glucan transport via diffusion (extracellular to periplasm) irreversible | 1,4-alpha-D-glucan [extracellular space] -> 1,4-alpha-D-glucan [periplasm] | several | 2.4.1.161 | - | -
3,4DHBZt2 | 3,4-Dihydroxybenzoate [extracellular space] <-> 3,4-Dihydroxybenzoate [periplasm] | several | - | - | -
3-methylbutanoic acid transport via diffusion (extracellular to periplasm) | 3-Methylbutanoic acid [extracellular space] <-> 3-Methylbutanoic acid [periplasm] | several | - | NZ_CP050956_1_3680 | -
3OXOADPt LPAREN ex RPAREN | 3-Oxoadipate [extracellular space] <-> 3-Oxoadipate [periplasm] | several | - | - | -
4-hydroxybenzaldehyde transport via diffusion (extracellular to periplasm) | 4-Hydroxybenzaldehyde [extracellular space] <-> 4-Hydroxybenzaldehyde [periplasm] | several | - | NZ_CP050956_1_3680 | -
4-Hydroxybenzoate transport (extracellular) | 4-Hydroxybenzoate [extracellular space] <-> 4-Hydroxybenzoate [periplasm] | several | - | NZ_CP050956_1_3680 | -
Adenosine transport via diffusion (extracellular to periplasm) | Adenosine [extracellular space] <-> Adenosine [periplasm] | several | - | - | -
Arsenate transporter (extracellular to periplasm) | Arsenate [extracellular space] <-> Arsenate [periplasm] | several | - | NZ_CP050956_1_3680 | -
Butanol transport via diffusion (extracellular to periplasm) | Butanol [extracellular space] <-> Butanol [periplasm] | several | - | NZ_CP050956_1_3680 | -
Chloramphenicol transport via TolC system | Chloramphenicol [periplasm] + H+ [periplasm] -> H+ [cytosol] + Chloramphenicol [extracellular space] | several | - | (NZ_CP050956_1_3224 and NZ_CP050956_1_3994) or (NZ_CP050956_1_3224 and NZ_CP050956_1_3995) or (NZ_CP050956_1_2103 and NZ_CP050956_1_3994 and NZ_CP050956_1_3995) or (NZ_CP050956_1_2947 and NZ_CP050956_1_3224 and NZ_CP050956_1_3995) or (NZ_CP050956_1_3224 and NZ_CP050956_1_3994 and NZ_CP050956_1_3995) | -
Cromate transport via diffusion (extracellular to periplasm) | Chromate [extracellular space] <-> Chromate [periplasm] | several | - | NZ_CP050956_1_3680 | -
Doxorubicin transport via TolC system | Doxorubicin [periplasm] + H+ [periplasm] -> H+ [cytosol] + Doxorubicin [extracellular space] | several | - | (NZ_CP050956_1_3224 and NZ_CP050956_1_3994) or (NZ_CP050956_1_3224 and NZ_CP050956_1_3995) or (NZ_CP050956_1_2103 and NZ_CP050956_1_3994 and NZ_CP050956_1_3995) or (NZ_CP050956_1_2947 and NZ_CP050956_1_3224 and NZ_CP050956_1_3995) or (NZ_CP050956_1_3224 and NZ_CP050956_1_3994 and NZ_CP050956_1_3995) | -
Ferric-dicitrate transport via ton system (extracellular) | Fe(III)dicitrate [extracellular space] + H+ [periplasm] -> H+ [cytosol] + Fe(III)dicitrate [periplasm] | several | - | NZ_CP050956_1_1914 | -
Fe-enterobactin transport via ton system (extracellular) | Fe-enterobactin [extracellular space] + H+ [periplasm] -> H+ [cytosol] + Fe-enterobactin [periplasm] | several | - | NZ_CP050956_1_2196 or NZ_CP050956_1_3149 | -
Fusidic acid transport via TolC system | Fusidic acid [periplasm] + H+ [periplasm] -> H+ [cytosol] + Fusidic acid [extracellular space] | several | - | (NZ_CP050956_1_3224 and NZ_CP050956_1_3994) or (NZ_CP050956_1_3224 and NZ_CP050956_1_3995) or (NZ_CP050956_1_2103 and NZ_CP050956_1_3994 and NZ_CP050956_1_3995) or (NZ_CP050956_1_2947 and NZ_CP050956_1_3224 and NZ_CP050956_1_3995) or (NZ_CP050956_1_3224 and NZ_CP050956_1_3994 and NZ_CP050956_1_3995) | -
Guanine transport via diffusion (extracellular to periplasm) | Guanine [extracellular space] <-> Guanine [periplasm] | several | - | NZ_CP050956_1_3680 | -
4-hydroxyphenylacetate transport via diffusion (extracellular to periplasm) | 4-Hydroxyphenylacetate [extracellular space] <-> 4-Hydroxyphenylacetate [periplasm] | several | - | NZ_CP050956_1_945 | -
L-cysteate transport via ABC system  (extracellular to periplasm) | L-Cysteate [extracellular space] <-> L-Cysteate [periplasm] | several | - | NZ_CP050956_1_3680 | -
Minocycline transport via TolC system | H+ [periplasm] + Minocycline [periplasm] -> H+ [cytosol] + Minocycline [extracellular space] | several | - | (NZ_CP050956_1_3224 and NZ_CP050956_1_3994) or (NZ_CP050956_1_3224 and NZ_CP050956_1_3995) or (NZ_CP050956_1_2103 and NZ_CP050956_1_3994 and NZ_CP050956_1_3995) or (NZ_CP050956_1_2947 and NZ_CP050956_1_3224 and NZ_CP050956_1_3995) or (NZ_CP050956_1_3224 and NZ_CP050956_1_3994 and NZ_CP050956_1_3995) | -
Nitrogen exchange, diffusion (extra-organism to periplasm) | Nitrogen [extracellular space] <-> Nitrogen [periplasm] | several | - | NZ_CP050956_1_3680 | -
Oxalate:Formate antiporter (extracellular to periplasm) | Oxalate [extracellular space] <-> Oxalate [periplasm] | several | - | NZ_CP050956_1_3680 | -
Protoheme transport irreversible out via diffusion (periplasm to extracellular) | Protoheme [periplasm] -> Protoheme [extracellular space] | several | - | - | -
Salmochelin S4 Fe III transport via ton system extracellular | H+ [periplasm] + Salmochelin-S4-Fe-III [extracellular space] -> H+ [cytosol] + Salmochelin-S4-Fe-III [periplasm] | several | - | NZ_CP050956_1_1917 or NZ_CP050956_1_2196 or NZ_CP050956_1_3007 or NZ_CP050956_1_3149 | -
Toluene  outer membrane porin transport | Toluene [extracellular space] <-> Toluene [periplasm] | several | - | NZ_CP050956_1_3680 | -
Tetracycline transport via TolC system | H+ [periplasm] + Tetracycline [periplasm] -> H+ [cytosol] + Tetracycline [extracellular space] | several | - | (NZ_CP050956_1_3224 and NZ_CP050956_1_3994) or (NZ_CP050956_1_3224 and NZ_CP050956_1_3995) or (NZ_CP050956_1_2103 and NZ_CP050956_1_3994 and NZ_CP050956_1_3995) or (NZ_CP050956_1_2947 and NZ_CP050956_1_3224 and NZ_CP050956_1_3995) or (NZ_CP050956_1_3224 and NZ_CP050956_1_3994 and NZ_CP050956_1_3995) | -
Novobiocin transport via diffusion (extracellular to periplasm) | Novobiocin [extracellular space] <-> Novobiocin [periplasm] | several | - | none (spontaneous) | -
Novobiocin transport via TolC system | H+ [periplasm] + Novobiocin [periplasm] -> H+ [cytosol] + Novobiocin [extracellular space] | several | - | (NZ_CP050956_1_3224 and NZ_CP050956_1_3994) or (NZ_CP050956_1_3224 and NZ_CP050956_1_3995) or (NZ_CP050956_1_2103 and NZ_CP050956_1_3994 and NZ_CP050956_1_3995) or (NZ_CP050956_1_2947 and NZ_CP050956_1_3224 and NZ_CP050956_1_3995) or (NZ_CP050956_1_3224 and NZ_CP050956_1_3994 and NZ_CP050956_1_3995) | -
Rifampin transport via diffusion (extracellular to periplasm) | Rifampin [extracellular space] <-> Rifampin [periplasm] | several | - | none (spontaneous) | -
Rifampin transport via TolC system | H+ [periplasm] + Rifampin [periplasm] -> H+ [cytosol] + Rifampin [extracellular space] | several | - | (NZ_CP050956_1_3224 and NZ_CP050956_1_3994) or (NZ_CP050956_1_3224 and NZ_CP050956_1_3995) or (NZ_CP050956_1_2103 and NZ_CP050956_1_3994 and NZ_CP050956_1_3995) or (NZ_CP050956_1_2947 and NZ_CP050956_1_3224 and NZ_CP050956_1_3995) or (NZ_CP050956_1_3224 and NZ_CP050956_1_3994 and NZ_CP050956_1_3995) | -